AGORA2 Salmonella enterica subsp enterica serovar Paratyphi A str AKU 12601, a genome-scale metabolic model of Salmonella enterica subsp enterica serovar Paratyphi A str AKU 12601: subsystems with one or two reactions

Carbon fixation pathways in prokaryotes
- 3-hydroxypropanoyl-CoA(4-) <-> H2O + acryloyl-CoA(4-) in the cytosol. 3-Hydroxypropionyl-CoA hydro-lyase, encoded by SSPA_RS02380.

Phosphonate and phosphinate metabolism
- (2-Aminoethyl)phosphonate + Pyruvate -> L-alanine + Phosphonoacetaldehyde in the cytosol. 2 aminoethylphosphonate pyruvate transaminase (EC 2.6.1.37), encoded by SSPA_RS11500.

Aminobenzoate degradation
- Benzamide + H2O -> benzoate + Ammonium in the cytosol. Acylamide aminohydrolase (EC 3.5.1.4), encoded by SSPA_RS12345.

Transport, extracellular
- Benzamide [extracellular space] <-> Benzamide [periplasm]. Benzamide diffusion extracellular to periplasm, no gene assigned.

Biosynthesis of siderophore group nonribosomal peptides
- H2O + Isochorismate -> 2,3-Dihydro-2,3-dihydroxybenzoate + Pyruvate in the cytosol. isochorismatase (EC 3.3.2.1), encoded by SSPA_RS10730.
- 2,3-Dihydro-2,3-dihydroxybenzoate + NAD+ <-> 2,3-Dihydroxybenzoate + H+ + NADH in the cytosol. 2,3-dihydro-2,3-dihydroxybenzoate dehydrogenase (EC 1.3.1.28), encoded by SSPA_RS10725.

Nucleotide sugar metabolism
- dTTP + D-Glucose 1-phosphate + H+ -> dTDP-glucose(2-) + Diphosphate in the cytosol. Glucose-1-Phosphate Thymidylyltransferase (EC 2.7.7.24), encoded by SSPA_RS03845 or SSPA_RS19060.
- dTDP-glucose(2-) -> dTDP-4-dehydro-6-deoxy-alpha-D-glucose(2-) + H2O in the cytosol. DTDPglucose 4, 6-Dehydratase (EC 4.2.1.46), encoded by SSPA_RS19055 or SSPA_RS03880 or SSPA_RS03835.

tRNA Charging
- L-Glutamyl-tRNA(Glu) + H+ + NADPH -> L-Glutamate 1-semialdehyde + NADP+ + tRNA (Glu) in the cytosol. glutamyl-tRNA reductase (EC 1.2.1.70), encoded by SSPA_RS05475.
- ATP + L-glutamate + tRNA (Glu) -> AMP + L-Glutamyl-tRNA(Glu) + Diphosphate in the cytosol. Glutamyl-tRNA synthetase (EC 6.1.1.17), encoded by SSPA_RS02225.

Miscellaneous
- CO2 + H2O <-> H+ + Bicarbonate in the cytosol. Carboxylic Acid Dissociation (EC 4.2.1.1), encoded by SSPA_RS00880.

Squalene and cholesterol synthesis
- Isopentenyl diphosphate <-> Dimethylallyl diphosphate in the cytosol. Isopentenyl-Diphosphate D-Isomerase (EC 5.3.3.2), encoded by SSPA_RS14730.

Aminophosphonate metabolism
- H2O + Phosphonoacetaldehyde -> Acetaldehyde + phosphate in the cytosol. phosphonoacetaldehyde hydrolase (EC 3.11.1.1), encoded by SSPA_RS11495.

Oxidative phosphorylation
- H2O + Diphosphate -> H+ + 2 phosphate in the cytosol. Inorganic Diphosphatase (EC 3.6.1.1), encoded by SSPA_RS21420.

Lipoate metabolism
- ATP + Lipoate <-> lipoyl-AMP(1-) + Diphosphate in the cytosol. RE1944 (EC 2.3.1.65), encoded by SSPA_RS22195 or SSPA_RS22190.

Selenoamino acid metabolism
- ATP + H2O + Selenide -> AMP + phosphate + Selenophosphate in the cytosol. Selenophosphate Synthase (EC 2.7.9.3), encoded by SSPA_RS07730.